gmx (ericamanga/SoybeanSeedModel): Reactions with no subsystem (part 14 of 15)
Organism: an organism or community that the file does not name
2664 reactions and 6118 genes.

- abieta-7,13-dien-18,18-diol → H2O + abieta-7,13-diene-18-al in the cytosol. abietadiene-diol hydrolase, no gene assigned.
- H+ + NADPH + oxygen + levopimaradienol → NADP+ + H2O + levopiramadiene-diol in the cytosol. RXN-8517, encoded by GLYMA.09G160900 or GLYMA.16G210300 or GLYMA.01G047300 or GLYMA.01G122300.
- levopiramadiene-diol → H2O + levopimaradienal in the cytosol. RXN-8516, no gene assigned.
- H+ + NADPH + oxygen + dehydroabietadienol → NADP+ + H2O + dehydroabietadiene-diol in the cytosol. RXN-8532, encoded by GLYMA.09G160900 or GLYMA.16G210300 or GLYMA.01G047300 or GLYMA.01G122300.
- dehydroabietadiene-diol → H2O + dehydroabietadienal in the cytosol. RXN-8533, no gene assigned.
- NADPH + oxygen + dehydroabietadienal → NADP+ + H2O + dehydroabietate in the cytosol. RXN-8534, encoded by GLYMA.09G160900 or GLYMA.16G210300 or GLYMA.01G047300 or GLYMA.01G122300.
- H+ + NADPH + oxygen + isopimaradienol → NADP+ + H2O + isopimaradiene-diol in the cytosol. RXN-8536, encoded by GLYMA.09G160900 or GLYMA.16G210300 or GLYMA.01G047300 or GLYMA.01G122300.
- isopimaradiene-diol → H2O + isopimaradienal in the cytosol. RXN-8537, no gene assigned.
- NADPH + oxygen + isopimaradienal → NADP+ + H2O + isopimaric acid in the cytosol. RXN-8538, encoded by GLYMA.09G160900 or GLYMA.16G210300 or GLYMA.01G047300 or GLYMA.01G122300.
- H+ + NADH + acetol → NAD + (S)-propane-1,2-diol in the cytosol. RXN-8632, no gene assigned.
- H+ + NADPH + (+)-pinoresinol → NADP+ + (+)-lariciresinol in the cytosol. (+)-pinoresinol reductase, encoded by GLYMA.09G211500 or GLYMA.16G103900 or GLYMA.09G211600 or GLYMA.20G231700 or GLYMA.16G053600.
- H+ + NADPH + (+)-lariciresinol → NADP+ + (-)-secoisolariciresinol in the cytosol. (+)-lariciresinol lyase, encoded by GLYMA.09G211600 or GLYMA.20G231700 or GLYMA.16G053600.
- 2 NAD + (-)-secoisolariciresinol → 2 H+ + 2 NADH + (-)-matairesinol in the cytosol. RXN-13433, encoded by GLYMA.19G197200 or GLYMA.18G278500 or GLYMA.19G197000 or GLYMA.19G196900 or GLYMA.03G199600 or GLYMA.19G197100 or GLYMA.19G101900.
- NAD + (-)-secoisolariciresinol → H+ + NADH + (-)-lactol in the cytosol. RXN-8680, encoded by GLYMA.19G101900 or GLYMA.19G197200 or GLYMA.03G199600 or GLYMA.18G278500 or GLYMA.19G197100 or GLYMA.19G196900 or GLYMA.19G197000.
- NAD + (-)-lactol → H+ + NADH + (-)-matairesinol in the cytosol. RXN-8681, encoded by GLYMA.19G101900 or GLYMA.19G197200 or GLYMA.03G199600 or GLYMA.18G278500 or GLYMA.19G197100 or GLYMA.19G196900 or GLYMA.19G197000.
- (+)-pinoresinol ⇌ (-)-pinoresinol in the cytosol. RXN-8682, no gene assigned.
- H+ + NADPH + (-)-pinoresinol → NADP+ + (-)-lariciresinol in the cytosol. (-)-pinoresinol reductase, encoded by GLYMA.06G001000 or GLYMA.01G009500.
- (E)-2-methylcrotonoyl-CoA + 13-hydroxylupanine → coenzyme A + 13-[(E)-2-methylcrotonoyl]oxylupanine in the cytosol. RXN-8694, encoded by GLYMA.16G202300 or GLYMA.16G201800.
- H+ + NADPH + L-ARABINOSE_c ⇌ NADP+ + L-arabitol in the cytosol. RXN_8772_c, no gene assigned.
- NAD + L-arabitol → H+ + NADH + aldehydo-L-arabinose in the cytosol. RXN-14102, no gene assigned.
- NADH + oxygen + 3-nitrotoluene → NAD + Nitrite + 4-methylcatechol in the cytosol. RXN-8814, encoded by GLYMA.01G231900.
- H+ + NADPH + oxygen + 10beta;-hydroxytaxa-4(20),11-dien-5alpha;-yl acetate → NADP+ + H2O + 10beta;,14beta;-dihydroxytaxa-4(20),11-dien-5alpha;-yl acetate in the cytosol. taxoid 14beta;-hydroxylase, encoded by GLYMA.10G220300.
- H+ + NADPH + succinyl-CoA → NADP+ + coenzyme A + succinate semialdehyde in the cytosol. RXN-8891, encoded by GLYMA.08G004800 or GLYMA.05G197400.
- H+ + NADPH + succinate semialdehyde → NADP+ + 4-hydroxybutanoate in the cytosol. RXN_6903_c, no gene assigned.
- NADP+ + 4-hydroxybutanoate → H+ + NADPH + succinate semialdehyde in the cytosol. RXN-11002, encoded by GLYMA.08G004800 or GLYMA.05G197400.
- alliin → H+ + 2-aminoprop-2-enoate + allylsulfenate in the cytosol. RXN-8898, encoded by GLYMA.16G162300 or GLYMA.16G162500 or GLYMA.16G165300 or GLYMA.16G139900 or GLYMA.16G160600 or GLYMA.16G162400.
- 2 allylsulfenate → H2O + allicin in the cytosol. RXN-8900, no gene assigned.
- allicin → allylsulfenate + thioacrolein in the cytosol. RXN-8901, no gene assigned.
- 4 thioacrolein → 2-vinyl-[4H]-1,3-dithin + 3-vinyl-[4H]-1,2-dithin in the cytosol. RXN-8902, no gene assigned.
- H2O + isoalliin → pyruvate + ammonium + 1-propenylsulfenate in the cytosol. RXN-8909, encoded by GLYMA.02G082700 or GLYMA.02G077600 or GLYMA.16G160300.
- 1-propenylsulfenate ⇌ propanethiol S-oxide in the cytosol. RXN-8911, encoded by GLYMA.01G009200 or GLYMA.04G085700 or GLYMA.14G062400 or GLYMA.06G087200 or GLYMA.19G097600 or GLYMA.06G087300 or GLYMA.14G145400.
- H+ + 2 1-propenylsulfenate → H2O + thiosulfinate in the cytosol. RXN-8912, no gene assigned.
- H2O + ethiin → pyruvate + ammonium + ethylsulfenate in the cytosol. RXN-8916, encoded by GLYMA.02G082700 or GLYMA.16G160300.
- di-trans,octa-cis-undecaprenyl phosphate + UDP-N-acetyl-alpha;-D-muramoyl-L-alanyl-gamma;-D-glutamyl-L-lysyl-D-alanyl-D-alanine → UMP + undecaprenyl-diphospho-N-acetylmuramoyl-L-alanyl-gamma;-D-glutamyl-L-lysyl- D-alanyl-D-alanine in the cytosol. RXN-8975, encoded by GLYMA.13G217500 or GLYMA.15G094900.
- (5S,6S)-6-amino-5-hydroxycyclohexa-1,3-diene-1-carboxylate ⇌ (1R,6S)-6-amino-5-oxocyclohex-2-ene-1-carboxylate in the cytosol. RXN-9031, encoded by GLYMA.10G025500 or GLYMA.02G148300 or GLYMA.02G148400 or GLYMA.13G321500.
- H+ + NADPH + oxygen + (+)-delta;-cadinene → NADP+ + H2O + 8-hydroxy-(+)-delta;-cadinene in the cytosol. RXN-9045, encoded by GLYMA.05G052000 or GLYMA.07G218200 or GLYMA.17G134100 or GLYMA.17G134200.
- CPD-9800_c → H2O + umbelliferone in the cytosol. RXN_9261_c, no gene assigned.
- CPD-9807_c → H2O + scopoletin in the cytosol. RXN_9270_c, no gene assigned.
- H+ + NADPH + oxygen + (S)-reticuline → NADP+ + 2 H2O + (S)-corytuberine in the cytosol. RXN-9314, no gene assigned.
- S-adenosyl-L-methionine + (S)-corytuberine → H+ + S-adenosyl-L-homocysteine + magnoflorine in the cytosol. RXN-9315, encoded by GLYMA.08G243800 or GLYMA.04G054100 or GLYMA.06G054400.
- NADP+ + a butyryl-[acp] → H+ + NADPH + a crotonyl-[acp] in the cytosol. crotonyl-[acyl-carrier protein] reductase (NADP), no gene assigned.
- (3R)-3-hydroxy-stearoyl-CoA → H2O + trans-octadec-2-enoyl-CoA in the cytosol. 3-hydroxystearoyl-dehydratase, no gene assigned.
- H2O + a palmitoleoyl-[acp] → H+ + a holo-[acyl-carrier protein] + palmitoleate in the cytosol. RXN-9550, encoded by GLYMA.17G120400 or GLYMA.05G012300 or GLYMA.04G151600 or GLYMA.06G211300 or GLYMA.01G080400.
- NADP+ + a (R)-3-hydroxypetroselinoyl-[acp] → H+ + NADPH + a 3-oxo-petroslinoyl-[acp] in the cytosol. 3-oxo-petroslinoyl-[acyl-carrier protein] reductase, no gene assigned.
- a (R)-3-hydroxypetroselinoyl-[acp] → H2O + a petrosel-2-enoyl-[acp] in the cytosol. 3-hydroxypetroselinoyl-[acyl-carrier protein] dehydratase, no gene assigned.
- H2O + myristoyl-CoA → H+ + coenzyme A + myristate in the cytosol. myristoyl-CoA hydrolase, no gene assigned.
- H2O + lauroyl-CoA → H+ + coenzyme A + laurate in the cytosol. lauroyl-CoA hydrolase, encoded by GLYMA.18G232000 or GLYMA.18G232200 or GLYMA.09G260200 or GLYMA.03G009800 or GLYMA.07G071300 or GLYMA.18G232300 or GLYMA.18G232100.
- NADPH + oxygen + L-Isoleucine → NADP+ + H2O + N-hydroxy-L-isoleucine in the cytosol. isoleucine N-monooxygenase, encoded by GLYMA.18G052200 or GLYMA.20G065100 or GLYMA.11G197800 or GLYMA.11G197400 or GLYMA.13G051600 or GLYMA.11G197300 or GLYMA.20G065000.
- H+ + NADPH + oxygen + N-hydroxy-L-isoleucine → NADP+ + H2O + N,N-dihydroxy-L-isoleucine in the cytosol. N-hydroxy-L-isoleucine N-monooxygenase, encoded by GLYMA.18G052200 or GLYMA.20G065100 or GLYMA.11G197800 or GLYMA.11G197400 or GLYMA.13G051600 or GLYMA.11G197300 or GLYMA.20G065000.
- H+ + N,N-dihydroxy-L-isoleucine → CO2 + (E)-2-methylbutanal oxime + H2O in the cytosol. N,N-dihydroxy-L-isoleucine carboxy-lyase, encoded by GLYMA.20G065100 or GLYMA.18G052200 or GLYMA.13G051600 or GLYMA.11G197400 or GLYMA.11G197800 or GLYMA.20G065000 or GLYMA.11G197300.
- H2O + lotaustralin → beta;-D-glucose + (2R)-2-hydroxy-2-methylbutanenitrile in the cytosol. RXN-9674, encoded by GLYMA.15G031300 or GLYMA.12G053900 or GLYMA.11G129800 or GLYMA.12G054100 or GLYMA.11G129300 or GLYMA.11G129900 or GLYMA.12G054600 or GLYMA.12G054000 or GLYMA.12G054300 or GLYMA.11G130100 or GLYMA.11G129500 or GLYMA.11G129600 or GLYMA.15G031400 or GLYMA.12G054500 or GLYMA.09G003200 or GLYMA.12G240000 or GLYMA.12G054400 or GLYMA.04G201600 or GLYMA.12G130200 or GLYMA.11G129700.
- (2R)-2-hydroxy-2-methylbutanenitrile → hydrogen cyanide + butan-2-one in the cytosol. RXN-11733, no gene assigned.
- oxygen + Glycolate → Glyoxalate + hydrogen peroxide in the peroxisome. RXN-969, no gene assigned.
- H+ + NADPH + leucodelphinidin → NADP+ + H2O + gallocatechin in the cytosol. RXN-9720, no gene assigned.
- H+ + NADPH + progesterone → NADP+ + 5-beta;-pregnan-3,20 dione in the cytosol. RXN-9726, encoded by GLYMA.06G044600 or GLYMA.14G087400 or GLYMA.07G242400 or GLYMA.11G178800 or GLYMA.18G063300.
- H2O + 4-sulfomuconolactone → 2 H+ + Sulfite + 2-maleylacetate in the cytosol. RXN-9733, encoded by GLYMA.18G154400 or GLYMA.18G284800 or GLYMA.18G285000.
- UDP-D-glucose + 2-hydroxylamino-4,6-dinitrotoluene → H+ + UDP + 2-hydroxylamino-4,6-dinitrotoluene-O-glucoside in the cytosol. 2-hydroxylamino-4,6-dinitrotoluene 2-O-glucosyltransferase, encoded by GLYMA.10G062200 or GLYMA.03G186900 or GLYMA.03G187500 or GLYMA.03G187700 or GLYMA.03G187000 or GLYMA.19G187600 or GLYMA.19G187200.
- UDP-D-glucose + 2-amino-4,6-dinitrotoluene → 2 H+ + UDP + 2-amino-4,6-dinitrotoluene glucoside in the cytosol. 2-amino-4,6-dinitrotoluene 2-N-glucosyltransferase, encoded by GLYMA.10G062200 or GLYMA.03G186900 or GLYMA.03G187500 or GLYMA.03G187700 or GLYMA.03G187000 or GLYMA.19G187600 or GLYMA.19G187200.
- UDP-D-glucose + 4-hydroxylamino-2,6-dinitrotoluene → H+ + UDP + 4-hydroxylamino-2,6-dinitrotoluene-O-glucoside in the cytosol. 4-hydroxylamino-2,6-dinitrotoluene 4-O-glucosyltransferase, encoded by GLYMA.10G062200 or GLYMA.03G186900 or GLYMA.03G187500 or GLYMA.03G187700 or GLYMA.03G187000 or GLYMA.19G187600 or GLYMA.19G187200.
- UDP-D-glucose + 4-hydroxylamino-2,6-dinitrotoluene → H+ + UDP + 4-hydroxylamino-2,6-dinitrotoluene 3C-glucoside in the cytosol. 4-hydroxylamino-2,6-dinitrotoluene 3-C-glucosyltransferase, encoded by GLYMA.10G062200 or GLYMA.03G186900 or GLYMA.03G187500 or GLYMA.03G187700 or GLYMA.03G187000 or GLYMA.19G187600 or GLYMA.19G187200.
- UDP-D-glucose + 4-amino-2,6-dinitrotoluene → 2 H+ + UDP + 4-amino-2,6-dinitrotoluene glucoside in the cytosol. 4-amino-2,6-dinitrotoluene 4-N-glucosyltransferase, encoded by GLYMA.10G062200 or GLYMA.03G186900 or GLYMA.03G187500 or GLYMA.03G187700 or GLYMA.03G187000 or GLYMA.19G187600 or GLYMA.19G187200.
- UDP-D-glucose + 2-hydroxylamino-4,6-dinitrotoluene → H+ + UDP + 2-hydroxylamino-4,6-dinitrotoluene-C3-glucoside in the cytosol. 2-hydroxylamino-4,6-dinitrotoluene 3-C-glucosyltransferase, encoded by GLYMA.10G062200 or GLYMA.03G186900 or GLYMA.03G187500 or GLYMA.03G187700 or GLYMA.03G187000 or GLYMA.19G187600 or GLYMA.19G187200.
- NAD + (24R,25R)-3alpha;,7alpha;,12alpha;,24-tetrahydroxy-5beta;-cholestanoyl CoA → H+ + NADH + 3alpha;,7alpha;,12alpha;-trihydroxy-24-oxo-5-beta;-cholestanoyl CoA in the cytosol. RXN-9799, encoded by GLYMA.14G082800 or GLYMA.17G242300.
- H+ + NADPH + oxygen + 9,10-epoxystearate → NADP+ + H2O + 9,10-epoxy-18-hydroxystearate in the cytosol. RXN-9805, encoded by GLYMA.10G068500 or GLYMA.03G193500 or GLYMA.12G087200 or GLYMA.11G185700 or GLYMA.11G212000.
- H2O + 9,10-epoxy-18-hydroxystearate → 9,10,18-trihydroxystearate in the cytosol. RXN-1065, no gene assigned.
- H2O + 9,10-epoxystearate → (9R,10S)-dihydroxystearate in the cytosol. RXN-9806, no gene assigned.
- H+ + NADPH + oxygen + (9R,10S)-dihydroxystearate → NADP+ + H2O + 9,10,18-trihydroxystearate in the cytosol. RXN-9807, no gene assigned.
- H2O + (24E)-3alpha;,7alpha;-dihydroxy-5beta;-cholest-24-enoyl-CoA → (24R,25R)-3alpha;,7alpha;,24-trihydroxy-5beta;-cholestanoyl CoA in the cytosol. RXN-9847, encoded by GLYMA.14G082800 or GLYMA.17G242300.
- NAD + (24R,25R)-3alpha;,7alpha;,24-trihydroxy-5beta;-cholestanoyl CoA → H+ + NADH + 3alpha;,7alpha;-dihydroxy-24-oxo-5beta;-cholestanoyl CoA in the cytosol. RXN-9848, encoded by GLYMA.14G082800 or GLYMA.17G242300.
- H2O + trans-dienelactone → H+ + 2-maleylacetate in the cytosol. RXN-9868, encoded by GLYMA.17G018200 or GLYMA.13G210000 or GLYMA.06G325100 or GLYMA.04G256500.
- H2O + N-acetyl-beta;-neuraminate 9-phosphate → phosphate + N-acetyl-beta;-neuraminate in the cytosol. N-acetylneuraminate-9-phosphatase, encoded by GLYMA.03G130300 or GLYMA.20G199100 or GLYMA.10G191200.
- H2O + adenosine diphosphate D-ribose → 2 H+ + AMP + D-ribofuranose 5-phosphate in the cytosol. RXN0-1441, encoded by GLYMA.14G004300 or GLYMA.01G206900 or GLYMA.05G247400 or GLYMA.17G005700 or GLYMA.01G206800 or GLYMA.05G063100 or GLYMA.18G076500 or GLYMA.19G148100 or GLYMA.08G055800 or GLYMA.09G111000 or GLYMA.20G062000 or GLYMA.09G014200 or GLYMA.03G145000 or GLYMA.06G176400 or GLYMA.05G042300 or GLYMA.02G172600 or GLYMA.02G300500 or GLYMA.02G244100 or GLYMA.13G006700 or GLYMA.14G213400 or GLYMA.17G125000 or GLYMA.02G084600 or GLYMA.08G330100 or GLYMA.09G173400 or GLYMA.05G238100 or GLYMA.14G013500 or GLYMA.08G045200 or GLYMA.15G118900 or GLYMA.17G145100 or GLYMA.18G040900 or GLYMA.11G215700 or GLYMA.06G176500 or GLYMA.07G168600 or GLYMA.11G036300 or GLYMA.07G104200.
- H2O + XTP → H+ + diphosphate + XMP in the cytosol. RXN0-1603, no gene assigned.
- H2O + 4-(gamma;-L-glutamylamino)butanoate → L-glutamate + 4-AMINO-BUTYRATE_c in the cytosol. RXN0-3942, encoded by GLYMA.19G002400 or GLYMA.18G294300 or GLYMA.02G088800.
- NADP+ + acetol ⇌ H+ + NADPH + methylglyoxal in the cytosol. RXN0-4281, encoded by GLYMA.03G066800 or GLYMA.09G229500 or GLYMA.12G006800 or GLYMA.03G241400 or GLYMA.03G066600 or GLYMA.01G102500 or GLYMA.01G102900 or GLYMA.03G070100 or GLYMA.01G102600 or GLYMA.10G155300 or GLYMA.18G187600 or GLYMA.09G117300 or GLYMA.07G137200 or GLYMA.20G233000 or GLYMA.16G042000 or GLYMA.03G066700 or GLYMA.07G258200 or GLYMA.19G238900 or GLYMA.03G238800 or GLYMA.18G187900 or GLYMA.03G238900.
- H2O + cyclic-AMP → H+ + AMP in the cytosol. RXN0-5038, encoded by GLYMA.09G125100.
- ATP + L-ribulose → H+ + ADP + L-ribulose 5-phosphate in the cytosol. RXN0-5116, no gene assigned.
- H+ + hydrogen carbonate ⇌ CO2 + H2O in the cytosol. RXN0-5224, no gene assigned.
- L-alanyl-D-glutamate → L-alanyl-L-glutamate in the cytosol. RXN0-5228, encoded by GLYMA.05G139300 or GLYMA.08G094600.
- H+ + NADH + an ubiquinone → NAD + an ubiquinol in the cytosol. RXN0-5330, encoded by GLYMA.02G227700 or GLYMA.11G173700 or GLYMA.13G246600 or GLYMA.12G107000 or GLYMA.08G058000 or GLYMA.06G298300 or GLYMA.15G067300 or GLYMA.12G201300 or GLYMA.07G189900 or GLYMA.07G191200 or GLYMA.12G106900 or GLYMA.18G061700 or GLYMA.08G059300 or GLYMA.14G194600 or GLYMA.12G093900 or GLYMA.06G298200 or GLYMA.11G179300 or GLYMA.05G195400 or GLYMA.04G132100 or GLYMA.13G030800 or GLYMA.12G094100 or GLYMA.11G179400 or GLYMA.13G300900 or GLYMA.08G003000.
- H+ + NADPH + an ubiquinone → NADP+ + an ubiquinol in the cytosol. RXN0-5330, encoded by GLYMA.02G227700 or GLYMA.11G173700 or GLYMA.13G246600 or GLYMA.12G107000 or GLYMA.08G058000 or GLYMA.06G298300 or GLYMA.15G067300 or GLYMA.12G201300 or GLYMA.07G189900 or GLYMA.07G191200 or GLYMA.12G106900 or GLYMA.18G061700 or GLYMA.08G059300 or GLYMA.14G194600 or GLYMA.12G093900 or GLYMA.06G298200 or GLYMA.11G179300 or GLYMA.05G195400 or GLYMA.04G132100 or GLYMA.13G030800 or GLYMA.12G094100 or GLYMA.11G179400 or GLYMA.13G300900 or GLYMA.08G003000.
- alpha;-lactose → allolactose in the cytosol. RXN0-5363, encoded by GLYMA.08G002500 or GLYMA.06G157300 or GLYMA.05G194900 or GLYMA.04G208400.
- 2-dehydro-3-deoxy-L-rhamnonate → pyruvate + (S)-lactaldehyde in the cytosol. 2-keto-3-deoxy-L-rhamnoate aldolase, encoded by GLYMA.07G166800.
- NAD + H2O + (S)-lactaldehyde → 2 H+ + NADH + (S)-lactate in the cytosol. LACTALDDEHYDROG-RXN, no gene assigned.
- NADP+ + H2O + (S)-lactaldehyde → 2 H+ + NADPH + (S)-lactate in the cytosol. NADP+ L-lactaldehyde dehydrogenase, no gene assigned.
- H2O + GTP → H+ + phosphate + GDP in the cytosol. RXN0-5462, encoded by GLYMA.10G212900 or GLYMA.19G052400 or GLYMA.08G171500 or GLYMA.15G255900 or GLYMA.U016100 or GLYMA.05G243400 or GLYMA.05G089000 or GLYMA.05G163800 or GLYMA.08G121100 or GLYMA.01G075300 or GLYMA.05G114900 or GLYMA.17G186600 or GLYMA.16G068000 or GLYMA.15G253000 or GLYMA.08G051200 or GLYMA.08G174200 or GLYMA.09G188300 or GLYMA.17G026700 or GLYMA.01G182000 or GLYMA.19G186300 or GLYMA.14G121000 or GLYMA.05G115000 or GLYMA.02G295800 or GLYMA.05G166300 or GLYMA.19G067400 or GLYMA.16G103800 or GLYMA.11G060300 or GLYMA.08G157000 or GLYMA.07G163200 or GLYMA.14G017600 or GLYMA.03G003600 or GLYMA.04G212400 or GLYMA.16G024700 or GLYMA.07G106100 or GLYMA.15G006700 or GLYMA.20G189400 or GLYMA.13G165400 or GLYMA.02G147400 or GLYMA.15G122300 or GLYMA.14G069400 or GLYMA.03G006000 or GLYMA.11G097200 or GLYMA.02G182800 or GLYMA.16G144600 or GLYMA.02G246800 or GLYMA.11G142300 or GLYMA.07G029200 or GLYMA.09G209900 or GLYMA.13G146600 or GLYMA.14G118400 or GLYMA.09G258100 or GLYMA.03G186200 or GLYMA.05G184400 or GLYMA.10G208300 or GLYMA.17G109200 or GLYMA.10G059900 or GLYMA.08G170000 or GLYMA.10G290000 or GLYMA.15G257100 or GLYMA.15G256900 or GLYMA.08G124300 or GLYMA.18G287600 or GLYMA.20G026900 or GLYMA.09G283700 or GLYMA.09G172000 or GLYMA.05G232200 or GLYMA.08G322800 or GLYMA.10G026200 or GLYMA.13G162200 or GLYMA.12G120500 or GLYMA.20G233700 or GLYMA.08G142300 or GLYMA.06G159400 or GLYMA.02G147600 or GLYMA.10G214500 or GLYMA.05G088000 or GLYMA.06G154000 or GLYMA.11G105500 or GLYMA.02G204600 or GLYMA.03G227100 or GLYMA.06G285200 or GLYMA.10G071800 or GLYMA.07G088500 or GLYMA.08G039600 or GLYMA.03G153300 or GLYMA.10G103000 or GLYMA.02G062300 or GLYMA.13G333500 or GLYMA.10G154700 or GLYMA.20G166200 or GLYMA.03G196900 or GLYMA.02G094100 or GLYMA.12G047900 or GLYMA.14G129900 or GLYMA.12G065600 or GLYMA.19G224000 or GLYMA.09G016700 or GLYMA.17G203600 or GLYMA.11G123200 or GLYMA.17G105700 or GLYMA.19G194800 or GLYMA.11G204600 or GLYMA.19G155700 or GLYMA.19G052300 or GLYMA.19G111600 or GLYMA.01G011200 or GLYMA.19G078900 or GLYMA.03G195200 or GLYMA.05G155700 or GLYMA.13G366500 or GLYMA.19G169800 or GLYMA.U010100 or GLYMA.08G113500 or GLYMA.13G153300 or GLYMA.05G191800 or GLYMA.18G007700 or GLYMA.05G064400 or GLYMA.04G206300 or GLYMA.18G089400 or GLYMA.20G182400 or GLYMA.13G036800 or GLYMA.17G174700 or GLYMA.15G256800 or GLYMA.08G213600 or GLYMA.19G122600 or GLYMA.10G225800 or GLYMA.10G026400 or GLYMA.12G030400 or GLYMA.06G176900 or GLYMA.03G150600 or GLYMA.04G188700 or GLYMA.15G102200 or GLYMA.19G153200 or GLYMA.10G113300 or GLYMA.13G210600 or GLYMA.05G041900 or GLYMA.17G124500 or GLYMA.17G253900 or GLYMA.07G171000 or GLYMA.13G224600 or GLYMA.12G152100 or GLYMA.01G158800 or GLYMA.08G075100 or GLYMA.08G340200 or GLYMA.08G067100 or GLYMA.05G162900 or GLYMA.08G120400 or GLYMA.16G024300 or GLYMA.05G120400 or GLYMA.07G273100 or GLYMA.06G240400 or GLYMA.09G002100 or GLYMA.17G001500 or GLYMA.07G120900 or GLYMA.12G242300 or GLYMA.17G151800 or GLYMA.11G249500 or GLYMA.13G224400 or GLYMA.08G046400 or GLYMA.07G182900 or GLYMA.05G239300 or GLYMA.04G131700 or GLYMA.03G102800 or GLYMA.02G085700.
- H2O + 3-ureidoacrylate → H+ + carbamate + aminoacrylate in the cytosol. peroxyureidoacrylate/ureidoacrylate amidohydrolase, encoded by GLYMA.07G018600 or GLYMA.08G203800.
- H+ + H2O + aminoacrylate → malonate semialdehyde + ammonium in the cytosol. RXN0-6452, no gene assigned.
- H2O + (Z)-3-ureidoacrylate peracid → H+ + carbamate + (Z)-3-peroxyaminoacrylate in the cytosol. peroxyureidoacrylate/ureidoacrylate amidohydrolase, encoded by GLYMA.07G018600 or GLYMA.08G203800.
- DI-H-OROTATE_c + an ubiquinone → an ubiquinol + Orotate in the cytosol. dihydroorotate dehydrogenase, encoded by GLYMA.10G286200 or GLYMA.20G103100.
- H2O + 5-phospho-alpha;-D-ribose 1,2-cyclic phosphate → H+ + alpha;-D-ribose 1,5-bisphosphate in the cytosol. phosphoribosyl 1,2-cyclic phosphodiesterase, encoded by GLYMA.13G221800 or GLYMA.08G192200 or GLYMA.07G009000.
- H2O + m7GTP → H+ + diphosphate + N7-methylguanosine 5'-phosphate in the cytosol. RXN0-7079, encoded by GLYMA.16G139500 or GLYMA.02G056700.
- H2O + N7-methylguanosine 5'-phosphate → phosphate + N7-methylguanosine in the cytosol. RXN-14704, encoded by GLYMA.10G195000.
- ATP + D-fructosyl-L-lysine → H+ + ADP + fructoselysine 6-phosphate in the cytosol. RXN0-962, encoded by GLYMA.17G251900.
- NADP+ + a cis-delta19-3-hydroxyC38:1-[acp] → H+ + NADPH + a cis-delta19-3-oxo-C38:1-[acp] in the cytosol. cis-delta19-3-oxo-C38:1-[acyl-carrier protein] reductase, no gene assigned.
- NADP+ + a cis-delta11-3-hydroxyC30:1-[acp] → H+ + NADPH + a cis-delta11-3-oxo-C30:1-[acp] in the cytosol. cis-delta11-3-oxo-C30:1-[acyl-carrier protein] reductase, no gene assigned.
- NADP+ + a cis-delta13-3-hydroxyC32:1-[acp] → H+ + NADPH + a cis-delta13-3-oxo-C32:1-[acp] in the cytosol. cis-delta13-3-oxo-C32:1-[acyl-carrier protein] reductase, no gene assigned.
- a (R)-3-hydroxyarachidoyl-[acp] → H2O + a trans-eicos-2-enoyl-[acp] in the cytosol. 3-hydroxyarchidoyl-[acp] dehydrase, no gene assigned.
- NADP+ + a (R)-3-hydroxyarachidoyl-[acp] → H+ + NADPH + a 3-oxo-arachidoyl-[acp] in the cytosol. 3-oxo-arachidoyl-[acp] reductase, no gene assigned.
- NADP+ + a cis-delta15-3-hydroxyC34:1-[acp] → H+ + NADPH + a cis-delta15-3-oxo-C34:1-[acp] in the cytosol. cis-delta15-3-oxo-C34:1-[acyl-carrier protein] reductase, no gene assigned.
- NADP+ + a cis-delta7-3-hydroxyC26:1-[acp] → H+ + NADPH + a cis-delta7-3-oxo-C26:1-[acp] in the cytosol. cis-delta7-3-oxo-C26:1-[acyl-carrier protein] reductase, no gene assigned.
- NAD + an arachidoyl-[acp] → H+ + NADH + a trans-eicos-2-enoyl-[acp] in the cytosol. trans-eicos-2-enoyl-[acyl-carrier protein] reductase (NADPH, B-specific), no gene assigned.
- NADP+ + a (R)-3-hydroxybehenoyl-[acp] → H+ + NADPH + a 3-oxo-behenoyl-[acp] in the cytosol. 3-oxobehenoyl-[acyl-carrier protein] reductase, no gene assigned.
- NAD + a behenoyl-[acp] → H+ + NADH + a trans-docos-2-enoyl-[acp] in the cytosol. trans-docos-2-enoyl-[acyl-carrier protein] reductase (NADPH, B-specific), no gene assigned.
- NADP+ + a (R)-3-hydroxylignoceroyl-[acp] → H+ + NADPH + a 3-oxo-lignoceroyl-[acp] in the cytosol. 3-oxo-lignoceroyl-[acyl-carrier protein] reductase, no gene assigned.
- a (R)-3-hydroxylignoceroyl-[acp] → H2O + a trans-tetracos-2-enoyl-[acp] in the cytosol. 3-hydroxylignoceroyl-[acyl-carrier protein] dehydratase, no gene assigned.
- NAD + a lignoceroyl-[acp] → H+ + NADH + a trans-tetracos-2-enoyl-[acp] in the cytosol. trans-tetracos-2-enoyl-[acyl-carrier protein] reductase, no gene assigned.
- NADP+ + a cis-delta17-3-hydroxyC36:1-[acp] → H+ + NADPH + a cis-delta17-3-oxo-C36:1-[acp] in the cytosol. cis-delta17-3-oxo-C36:1-[acyl-carrier protein] reductase, no gene assigned.
- ATP + sphingosine → H+ + ADP + sphingosine 1-phosphate in the cytosol. RXN3DJ-11417, no gene assigned.
- H+ + 5-hydroxy-L-tryptophan → CO2 + serotonin in the cytosol. RXN3DJ-170, encoded by GLYMA.15G128000 or GLYMA.09G021700 or GLYMA.07G059000.
- 2 H+ + 3 NADPH + 3 oxygen + lanosterol → 3 NADP+ + 4 H2O + Formate + 14-demethyllanosterol in the cytosol. lanosterol 14-demethylase, no gene assigned.
- H+ + NADPH + oxygen + 24,25-dihydrolanosterol → NADP+ + H2O + 4,4-dimethyl-14alpha;-hydroxymethyl-5alpha;-cholesta-8-en-3beta;-ol in the cytosol. 24,25-dihydrolanosterol 14-hydroxylase, no gene assigned.
- H+ + NADPH + oxygen + 4,4-dimethyl-14alpha;-hydroxymethyl-5alpha;-cholesta-8-en-3beta;-ol → NADP+ + 2 H2O + 4,4-dimethyl-14alpha;-formyl-5alpha;-cholesta-8-en-3beta;-ol in the cytosol. 4,4-dimethyl-14alpha;-hydroxymethyl-5alpha;-cholesta-8-en-3beta;-ol 14-dehydrogenase, no gene assigned.
- NADPH + oxygen + 4,4-dimethyl-14alpha;-formyl-5alpha;-cholesta-8-en-3beta;-ol → NADP+ + H2O + Formate + 4,4-dimethyl-5-alpha;-cholesta-8,14-dien-3-beta;-ol in the cytosol. 4,4-dimethyl-14alpha;-formyl-5alpha;-cholesta-8-en-3beta;-ol deformylase, no gene assigned.
- NADP+ + 4,4-dimethyl-5alpha;-cholesta-8-en-3-beta;-ol → H+ + NADPH + 4,4-dimethyl-5-alpha;-cholesta-8,14-dien-3-beta;-ol in the cytosol. RXN66-14, encoded by GLYMA.13G150900 or GLYMA.10G065700.
- H+ + NADPH + oxygen + lanosterol → NADP+ + H2O + 14-hydroxylanosterol in the cytosol. lanosterol 14-hydroxylase, no gene assigned.
- H+ + NADPH + oxygen + 14-hydroxylanosterol → NADP+ + 2 H2O + 14-oxolanosterol in the cytosol. 14-hydroxylanosterol 14-dehydrogenase, no gene assigned.
- NADPH + oxygen + 14-oxolanosterol → NADP+ + H2O + Formate + 14-demethyllanosterol in the cytosol. 14-oxolanosterol deformylase, no gene assigned.
- NADP+ + 4alpha;-carboxy-4beta;-methyl-5alpha;-cholesta-8,24-dien-3beta;-ol → NADPH + CO2 + 3-dehydro-4-methylzymosterol in the cytosol. RXN66-313, encoded by GLYMA.07G107800 or GLYMA.06G058200 or GLYMA.03G002500 or GLYMA.07G143400 or GLYMA.12G159100 or GLYMA.14G223900 or GLYMA.17G262100.
- NAD + 4alpha;-carboxy-4beta;-methyl-5alpha;-cholesta-8,24-dien-3beta;-ol → NADH + CO2 + 3-dehydro-4-methylzymosterol in the cytosol. RXN66-313, encoded by GLYMA.07G107800 or GLYMA.06G058200 or GLYMA.03G002500 or GLYMA.07G143400 or GLYMA.12G159100 or GLYMA.14G223900 or GLYMA.17G262100.
- NADP+ + lathosterol → H+ + NADPH + 5alpha;-cholesta-7,24-dien-3beta;-ol in the cytosol. RXN66-321, encoded by GLYMA.11G103500 or GLYMA.12G028300.
- H+ + NADH + oxygen + 5alpha;-cholesta-7,24-dien-3beta;-ol → NAD + 2 H2O + CPD-8646_c in the cytosol. RXN_11887_c, no gene assigned.
- NADP+ + cholesterol → H+ + NADPH + 7-dehydrocholesterol in the cytosol. RXN66-323, encoded by GLYMA.08G224200.
- NAD+ + H2O + Acetaldehyde → 2 H+ + NADH + acetate in the mitochondrion. acetaldehyde dehydrogenase (NAD+), encoded by GLYMA.17G091000 or GLYMA.01G031500 or GLYMA.06G183900 or GLYMA.19G010800 or GLYMA.04G181100 or GLYMA.18G137300 or GLYMA.08G288000 or GLYMA.02G034000 or GLYMA.13G170600.
- coenzyme A + ATP + pristanate → diphosphate + AMP + pristanoyl-CoA in the cytosol. pristanoyl-CoA ligase, no gene assigned.
- H2O + anandamide → ethanolamine + arachidonate in the cytosol. RXN6666-2, encoded by GLYMA.08G003100 or GLYMA.04G207800 or GLYMA.15G060700 or GLYMA.13G254200 or GLYMA.05G195500 or GLYMA.06G158000.
- H2O + indole-3-acetamide → indole-3-acetate + ammonium in the cytosol. indole acetamide hydrolase, encoded by GLYMA.08G178700 or GLYMA.15G053800 or GLYMA.08G054300 or GLYMA.20G232900 or GLYMA.10G155400 or GLYMA.18G163700 or GLYMA.05G246300 or GLYMA.05G116700.
- phosphate + ADP + GLUTARYL-COA_c → coenzyme A + ATP + Glutarate in the cytosol. RXNQT_1_c, no gene assigned.
- H2O + Glutaconic acid → R-2-HYDROXYGLUTARATE_c in the cytosol. RXNQT_3_c, no gene assigned.
- 2-(3'-methylthio)propylmalate → 3-(3'-methylthio)propylmalate in the cytosol. RXNQT-4164, encoded by GLYMA.20G199600 or GLYMA.16G057900 or GLYMA.14G217300 or GLYMA.17G256100.
- 2-(4'-methylthio)butylmalate ⇌ 3-(4'-methylthio)butylmalate in the cytosol. RXNQT-4167, encoded by GLYMA.20G199600 or GLYMA.16G057900 or GLYMA.14G217300 or GLYMA.17G256100.
- 2-(5'-methylthio)pentylmalate → 3-(5'-methylthio)pentylmalate in the cytosol. RXNQT-4170, encoded by GLYMA.20G199600 or GLYMA.16G057900 or GLYMA.14G217300 or GLYMA.17G256100.
- 2-(6'-methylthio)hexylmalate ⇌ 3-(6'-methylthio)hexylmalate in the cytosol. RXNQT-4173, encoded by GLYMA.20G199600 or GLYMA.16G057900 or GLYMA.14G217300 or GLYMA.17G256100.
- 2-(7'-methylthio)heptylmalate ⇌ 3-(7'-methylthio)heptylmalate in the cytosol. RXNQT-4176, encoded by GLYMA.20G199600 or GLYMA.16G057900 or GLYMA.14G217300 or GLYMA.17G256100.
- H2O + 2-carboxylate-4-methyl-5-beta-(ethyl adenosine 5-diphosphate) thiazole → H+ + CO2 + AMP + 4-methyl-5-(2-phosphonooxyethyl)thiazole in the cytosol. RXNQT-4301, encoded by GLYMA.06G269700 or GLYMA.12G135000 or GLYMA.20G142000 or GLYMA.04G017600 or GLYMA.03G057200 or GLYMA.10G251500.
- oxygen + 4-methylsulfinylbutyl glucosinolate → H+ + methanesulfonate + 3-butenylglucosinolate in the cytosol. RXNQT-4341, no gene assigned.
- H2O + dipalmitoyl phosphatidate → phosphate + 1,2-dipalmitoylglycerol in the cytosol. RXNQT-4395, encoded by GLYMA.11G071400 or GLYMA.10G050300 or GLYMA.13G137800 or GLYMA.01G171800.
- H2O + O-sinapoylcholine → H+ + choline + sinapate in the cytosol. SINAPINE-ESTERASE-RXN, encoded by GLYMA.05G044600 or GLYMA.10G070500 or GLYMA.17G127000 or GLYMA.15G081200 or GLYMA.02G232300 or GLYMA.13G231500 or GLYMA.15G080900 or GLYMA.15G081000 or GLYMA.15G081100 or GLYMA.13G231400 or GLYMA.13G231300 or GLYMA.06G184700 or GLYMA.13G231600 or GLYMA.10G076500 or GLYMA.04G199600 or GLYMA.13G231800 or GLYMA.19G053200 or GLYMA.15G081300.
- NAD + D-sorbitol 6-phosphate → H+ + NADH + D-fructose 6-phosphate in the cytosol. SORB6PDEHYDROG-RXN, encoded by GLYMA.09G148100 or GLYMA.16G199200.
- secologanin + tryptamine → H2O + strictosidine in the cytosol. STRICTOSIDINE-SYNTHASE-RXN, encoded by GLYMA.09G070400 or GLYMA.02G042300 or GLYMA.09G070500 or GLYMA.16G119000 or GLYMA.02G042400 or GLYMA.08G000600 or GLYMA.06G208000 or GLYMA.08G269600 or GLYMA.05G016500 or GLYMA.13G345100 or GLYMA.12G190600 or GLYMA.06G308800 or GLYMA.19G132400 or GLYMA.03G130100 or GLYMA.04G156700 or GLYMA.15G029300 or GLYMA.16G091100 or GLYMA.03G130200 or GLYMA.13G311100 or GLYMA.17G083600.
- H+ + ATP + Sulfate → adenosine 5'-phosphosulfate + diphosphate in the plastid. SULFATE-ADENYLYLTRANS-RXN, encoded by GLYMA.13G051000 or GLYMA.10G242600 or GLYMA.20G151500 or GLYMA.19G037600.
- adenosine 5'-phosphosulfate + ATP → H+ + ADP + 3-phosphoadenylylsulfate in the plastid. ADENYLYLSULFKIN-RXN, encoded by GLYMA.17G161100 or GLYMA.05G105300 or GLYMA.19G112200 or GLYMA.01G194000 or GLYMA.11G047900 or GLYMA.16G040900.
- H2O + oxygen + Sulfite → hydrogen peroxide + Sulfate in the peroxisome. SULFITE-OXIDASE-RXN, encoded by GLYMA.05G078300 or GLYMA.19G071800.
- 2 H+ + 2 superoxide → OXYGEN-MOLECULE_m + hydrogen peroxide in the mitochondrion. SUPEROX-DISMUT-RXN, encoded by GLYMA.06G144500 or GLYMA.10G117100 or GLYMA.12G178800 or GLYMA.03G242900 or GLYMA.20G050800 or GLYMA.10G193500 or GLYMA.16G153900 or GLYMA.19G240400 or GLYMA.02G087700 or GLYMA.12G081300 or GLYMA.04G221300 or GLYMA.11G192700 or GLYMA.20G196900.
- 2 H+ + 2 superoxide → hydrogen peroxide + oxygen in the plastid. SUPEROX-DISMUT-RXN, encoded by GLYMA.06G144500 or GLYMA.10G117100 or GLYMA.12G178800 or GLYMA.03G242900 or GLYMA.20G050800 or GLYMA.10G193500 or GLYMA.16G153900 or GLYMA.19G240400 or GLYMA.02G087700 or GLYMA.12G081300 or GLYMA.04G221300 or GLYMA.11G192700 or GLYMA.20G196900.
- 2 H+ + 2 superoxide → hydrogen peroxide + oxygen in the peroxisome. SUPEROX-DISMUT-RXN, encoded by GLYMA.06G144500 or GLYMA.10G117100 or GLYMA.12G178800 or GLYMA.03G242900 or GLYMA.20G050800 or GLYMA.10G193500 or GLYMA.16G153900 or GLYMA.19G240400 or GLYMA.02G087700 or GLYMA.12G081300 or GLYMA.04G221300 or GLYMA.11G192700 or GLYMA.20G196900.
- coenzyme A + ATP + stearate → diphosphate + AMP + STEAROYL-COA_x in the peroxisome. Stearate_ACT_x, no gene assigned.
- 3 H+ + phosphate + 3 diphosphate + 3 AMP → sn-glycerol 3-phosphate + 3 ATP + 3 palmitate in the cytosol. TAG_biomass, no gene assigned. Closed in the default model.
- → 3 H2O + 3 palmitate + Glycerol in the cytosol. TAG_tx, no gene assigned. Closed in the default model.
- H+ + 2 oxygen + S-canadine → 2 hydrogen peroxide + berberine in the cytosol. TETRAHYDROBERBERINE-OXIDASE-RXN, encoded by GLYMA.15G133900 or GLYMA.09G028100 or GLYMA.08G080400 or GLYMA.04G113300 or GLYMA.05G125600 or GLYMA.15G132800 or GLYMA.06G246100 or GLYMA.09G026900 or GLYMA.15G132700 or GLYMA.09G028300 or GLYMA.15G133100 or GLYMA.09G027000 or GLYMA.06G321600 or GLYMA.09G027300 or GLYMA.08G080100 or GLYMA.05G125800 or GLYMA.04G113400 or GLYMA.08G080500 or GLYMA.05G125200 or GLYMA.08G079900 or GLYMA.08G080600 or GLYMA.15G132600 or GLYMA.15G132900 or GLYMA.05G125100 or GLYMA.08G059100 or GLYMA.09G027100 or GLYMA.05G125900 or GLYMA.15G133200 or GLYMA.05G124900 or GLYMA.15G134300 or GLYMA.08G080900 or GLYMA.04G113600 or GLYMA.08G059000 or GLYMA.08G080000 or GLYMA.09G028200 or GLYMA.15G134200 or GLYMA.09G027200 or GLYMA.08G080700 or GLYMA.05G122000 or GLYMA.05G125000 or GLYMA.08G080200 or GLYMA.09G022600 or GLYMA.06G321500 or GLYMA.04G113500 or GLYMA.05G125400 or GLYMA.07G190000 or GLYMA.02G167300 or GLYMA.08G112600 or GLYMA.05G124800 or GLYMA.15G153700.
- H+ + NADPH + an oxidized thioredoxin → NADP + a reduced thioredoxin in the mitochondrion. THIOREDOXIN-REDUCT-NADPH-RXN, encoded by GLYMA.15G168700 or GLYMA.01G119900 or GLYMA.18G285200 or GLYMA.10G021200 or GLYMA.16G052800 or GLYMA.16G072400 or GLYMA.10G021000 or GLYMA.13G216300 or GLYMA.02G153100 or GLYMA.15G096700 or GLYMA.13G234500 or GLYMA.19G096600 or GLYMA.05G142700 or GLYMA.02G153000 or GLYMA.01G170900 or GLYMA.02G096300 or GLYMA.03G210400 or GLYMA.06G269000 or GLYMA.10G021100 or GLYMA.18G240400 or GLYMA.03G210100 or GLYMA.10G021300 or GLYMA.07G250600 or GLYMA.06G287000 or GLYMA.19G207600 or GLYMA.19G207700 or GLYMA.15G194800 or GLYMA.09G062300 or GLYMA.07G250500 or GLYMA.02G153200 or GLYMA.13G216200 or GLYMA.10G020900 or GLYMA.15G096600 or GLYMA.15G078600 or GLYMA.13G128900 or GLYMA.09G252200 or GLYMA.03G210500 or GLYMA.19G207400 or GLYMA.09G087000 or GLYMA.19G207300 or GLYMA.12G119200 or GLYMA.03G210200 or GLYMA.10G041900 or GLYMA.11G072200 or GLYMA.17G023900 or GLYMA.10G113100 or GLYMA.01G156600 or GLYMA.11G088200 or GLYMA.02G185300 or GLYMA.16G113100.
- NADPH + H+ + an oxidized thioredoxin → NADP + a reduced thioredoxin in the plastid. THIOREDOXIN-REDUCT-NADPH-RXN, encoded by GLYMA.15G168700 or GLYMA.01G119900 or GLYMA.18G285200 or GLYMA.10G021200 or GLYMA.16G052800 or GLYMA.16G072400 or GLYMA.10G021000 or GLYMA.13G216300 or GLYMA.02G153100 or GLYMA.15G096700 or GLYMA.13G234500 or GLYMA.19G096600 or GLYMA.05G142700 or GLYMA.02G153000 or GLYMA.01G170900 or GLYMA.02G096300 or GLYMA.03G210400 or GLYMA.06G269000 or GLYMA.10G021100 or GLYMA.18G240400 or GLYMA.03G210100 or GLYMA.10G021300 or GLYMA.07G250600 or GLYMA.06G287000 or GLYMA.19G207600 or GLYMA.19G207700 or GLYMA.15G194800 or GLYMA.09G062300 or GLYMA.07G250500 or GLYMA.02G153200 or GLYMA.13G216200 or GLYMA.10G020900 or GLYMA.15G096600 or GLYMA.15G078600 or GLYMA.13G128900 or GLYMA.09G252200 or GLYMA.03G210500 or GLYMA.19G207400 or GLYMA.09G087000 or GLYMA.19G207300 or GLYMA.12G119200 or GLYMA.03G210200 or GLYMA.10G041900 or GLYMA.11G072200 or GLYMA.17G023900 or GLYMA.10G113100 or GLYMA.01G156600 or GLYMA.11G088200 or GLYMA.02G185300 or GLYMA.16G113100.
- prostaglandin-H2 ⇌ thromboxane A2 in the cytosol. THROMBOXANE-A-SYNTHASE-RXN, encoded by GLYMA.14G096900 or GLYMA.06G052700 or GLYMA.04G052100.
- ATP + thymidine → H+ + ADP + dTMP in the cytosol. THYKI-RXN, encoded by GLYMA.13G025800 or GLYMA.15G116000 or GLYMA.20G059200 or GLYMA.09G011500.
- dUMP + METHYLENE-THF_m → 7,8-dihydrofolate monoglutamate + dTMP in the mitochondrion. THYMIDYLATESYN_RXN_m, encoded by GLYMA.12G041000 or GLYMA.06G010600 or GLYMA.11G115200 or GLYMA.04G010800 or G-7081.
- H2O + PPPi → phosphate + diphosphate in the cytosol. TRIPHOSPHATASE-RXN, encoded by GLYMA.17G107700 or GLYMA.18G285400 or GLYMA.02G096100 or GLYMA.13G163200.
- NADP+ + tropine → H+ + NADPH + tropinone in the cytosol. TROPINE-DEHYDROGENASE-RXN, encoded by GLYMA.18G036100 or GLYMA.11G222200 or GLYMA.12G059100 or GLYMA.11G135700 or GLYMA.07G136000 or GLYMA.18G186400 or GLYMA.18G186700 or GLYMA.12G059400 or GLYMA.11G222300 or GLYMA.11G135600 or GLYMA.07G136100 or GLYMA.12G059200 or GLYMA.11G221400 or GLYMA.07G136400 or GLYMA.18G186800 or GLYMA.07G136200 or GLYMA.11G222500 or GLYMA.11G222400 or GLYMA.18G187000 or GLYMA.12G059300 or GLYMA.18G035100 or GLYMA.18G035200.
- NADP+ + pseudotropine → H+ + NADPH + tropinone in the cytosol. TROPINONE-REDUCTASE-RXN, encoded by GLYMA.11G222200 or GLYMA.12G059100 or GLYMA.11G135700 or GLYMA.12G059400 or GLYMA.11G222300 or GLYMA.11G135600 or GLYMA.12G059200 or GLYMA.11G221400 or GLYMA.11G222500 or GLYMA.11G222400 or GLYMA.12G059300 or GLYMA.18G035100 or GLYMA.18G035200.
- L-Serine + (1S,2R)-1-C-(indol-3-yl)glycerol 3-phosphate → H2O + D-glyceraldehyde 3-phosphate + L-Tryptophan in the cytosol. TRYPSYN-RXN, encoded by GLYMA.03G158400 or GLYMA.18G102800 or GLYMA.09G101000 or GLYMA.19G160800 or GLYMA.08G312300 or GLYMA.19G042400 or GLYMA.11G003500 or GLYMA.13G049500.